One subsystem of Path2Models BMID000000142495, a genome-scale metabolic model of Bartonella australis (strain Aust/NH1): 2 reactions and 2 genes.
The model assigns no subsystems; reactions are grouped by the KEGG pathway of their KEGG reaction, so a group may be only a fragment of its pathway. Arrows are two-way because the pipeline did not curate directions.

1. 2-Oxoadipate:lipoamde 2-oxidoreductase(decarboxylating and acceptor-succinylating), EC 1.2.4.2
   2 H(+) + 2-oxoadipate(2-) + Enzyme N6-(lipoyl)lysine <=> CO(2) + [Dihydrolipoyllysine-residue succinyltransferase] S-glutaryldihydrolipoyllysine  (intracellular)
   Genes: BAnh1_12750
   KEGG R01940

2. Glutaryl-CoA:dihydrolipoamide S-succinyltransferase, EC 2.3.1.61
   dihydrolipoylprotein + glutaryl-CoA(5-) <=> CoA + [Dihydrolipoyllysine-residue succinyltransferase] S-glutaryldihydrolipoyllysine  (intracellular)
   Genes: BAnh1_12740
   KEGG R02571

Genes: BAnh1_12750, BAnh1_12740

Subsystem: Lysine degradation